Styrene degradation in Bacteroides sp. CAG:443 (metagenomic species pangenome msp_0096)
Subsystem of Gut microbiome atlas model msp_0096, a genome-scale metabolic model of Bacteroides sp. CAG:443 (metagenomic species pangenome msp_0096). It holds 3 reactions.
The model file names no subsystems; reactions are grouped by the subsystem or pathway that their identifiers have in BiGG, VMH, KEGG or MetaCyc, so a group may be only a fragment of its pathway.

1. 2-Hydroxy-6-oxoocta-2,4,7-trienoate formylhydrolase (rxn03663), EC 3.7.1.9
   H2O + 2-Hydroxy-6-oxoocta-2,4,7-trienoate => H+ + Acrylate + Oxopent-4-enoate  (cytosol)

2. AMID5 (rxn03839), EC 3.5.1.4
   H2O + Acrylamide => NH3 + Acrylate  (cytosol)

3. phenylacetonitrile aminohydrolase (rxn07645), EC 3.5.5.1
   NH3 + PACT => 2 H2O + H+ + Benzyl cyanide  (cytosol)